SRR22360830_bin.22 (ParkinsonLab/Chicken_microbiome): tRNA charging
Organism: an organism or community that the file does not name
14 reactions and 15 genes.
The model file names no subsystems; reactions are grouped by the subsystem or pathway that their identifiers have in BiGG, VMH, KEGG or MetaCyc, so a group may be only a fragment of its pathway.

- ATP + L-Tyrosine + tRNA(Tyr) ⇌ PPi + H+ + AMP + L-Tyrosyl-tRNA(Tyr) in the cytosol. L-Tyrosine:tRNA(Tyr) ligase (AMP-forming) (EC 6.1.1.1), encoded by k141_42261_7003_8211 or k141_95682_5012_3939 or k141_95682_6579_5389. KEGG R02918; MetaNetX MNXR105001.
- ATP + L-Alanine + tRNA(Ala) ⇌ PPi + H+ + AMP + L-Alanyl-tRNA in the cytosol. L-Alanine:tRNA(Ala) ligase (AMP-forming) (EC 6.1.1.7), encoded by k141_26562_10937_9462. KEGG R03038; MetaNetX MNXR107903.
- ATP + L-Arginine + tRNA(Arg) ⇌ PPi + H+ + AMP + L-Arginyl-tRNA in the cytosol. L-Arginine:tRNA(Arg) ligase (AMP-forming) (EC 6.1.1.19), encoded by k141_114513_361_1983. KEGG R03646; MetaNetX MNXR95950.
- ATP + tRNA(Asn) + L-Asparagine ⇌ PPi + H+ + AMP + Asn-tRNA(Asn) in the cytosol. L-Asparagine:tRNA(Asn) ligase (AMP-forming) (EC 6.1.1.22), encoded by k141_33583_3_1181. KEGG R03648; MetaNetX MNXR96064.
- ATP + L-Cysteine + tRNA(Cys) ⇌ PPi + H+ + AMP + L-Cysteinyl-tRNA(Cys) in the cytosol. L-Cysteine:tRNA(Cys) ligase (AMP-forming) (EC 6.1.1.16), encoded by k141_62367_1434_2813. KEGG R03650; MetaNetX MNXR97018.
- ATP + L-Histidine + tRNA(His) ⇌ PPi + H+ + AMP + L-Histidyl-tRNA(His) in the cytosol. L-Histidine:tRNA(His) ligase (AMP-forming) (EC 6.1.1.21), encoded by k141_33485_10693_9479. KEGG R03655; MetaNetX MNXR100643.
- ATP + L-Isoleucine + tRNA(Ile) → PPi + H+ + AMP + L-Isoleucyl-tRNA(Ile) in the cytosol. L-Isoleucine:tRNA(Ile) ligase (AMP-forming) (EC 6.1.1.5), encoded by k141_82342_5171_8092. KEGG R03656; MetaNetX MNXR100820.
- ATP + L-Methionine + tRNA(Met) ⇌ PPi + H+ + AMP + L-Methionyl-tRNA in the cytosol. L-Methionine:tRNAMet ligase (AMP-forming) (EC 6.1.1.10), encoded by k141_95480_3347_4933. KEGG R03659; MetaNetX MNXR101488.
- ATP + L-Proline + tRNA(Pro) ⇌ PPi + 2 H+ + AMP + L-Prolyl-tRNA(Pro) in the cytosol. L-Proline:tRNA(Pro) ligase (AMP-forming) (EC 6.1.1.15), encoded by k141_96934_4463_6136. KEGG R03661; MetaNetX MNXR103208.
- ATP + L-Tryptophan + tRNA(Trp) → PPi + H+ + AMP + L-Tryptophanyl-tRNA(Trp) in the cytosol. L-Tryptophan -tRNA(Trp) ligase (AMP-forming) (EC 6.1.1.2), encoded by k141_35081_5059_4070. KEGG R03664; MetaNetX MNXR104948.
- ATP + L-Valine + tRNA(Val) ⇌ PPi + H+ + AMP + L-Valyl-tRNA(Val) in the cytosol. L-Valine:tRNAVal ligase (AMP-forming) (EC 6.1.1.9), encoded by k141_82342_5171_8092. KEGG R03665; MetaNetX MNXR105186.
- ATP + L-Aspartate + tRNA(Asp) ⇌ PPi + H+ + AMP + L-Aspartyl-tRNA(Asp) in the cytosol. L-Aspartate:tRNA(Asp) ligase (AMP-forming) (EC 6.1.1.23, 6.1.1.12), encoded by k141_77955_5022_6761. KEGG R05577; MetaNetX MNXR96101.
- ATP + L-Glutamate + tRNA-Glu → PPi + H+ + AMP + L-Glutamyl-tRNA-Glu in the cytosol. L-Glutamate:tRNA(Glu) ligase (AMP-forming) (EC 6.1.1.24), encoded by k141_26562_1659_106. KEGG R05578; MetaNetX MNXR100295.
- ATP + L-Lysine + tRNA(Lys) ⇌ PPi + H+ + AMP + L-Lysine-tRNA (Lys) in the cytosol. Lysyl-tRNA synthetase (EC 6.1.1.6), encoded by k141_33485_1355_3. KEGG R03658; MetaNetX MNXR101264.